Shewanella_sp._MR-4_SEED_model (yw595/SEED): L-Arabinose utilization
Organism: Shewanella sp.
4 reactions and 4 genes.

1. L-Arabinono-1,4-lactone lactonohydrolase (rxn01830), EC 3.1.1.15
   H2O + L-Arabinono-1,4-lactone <-> H+ + L-Arabinonate  (cytosol)
   Genes: peg.1905

2. L-Arabinonate hydro-lyase (rxn01828), EC 4.2.1.25
   L-Arabinonate -> H2O + 2-Dehydro-3-deoxy-L-pentonate  (cytosol)
   Genes: peg.1886

3. L-Arabinose ketol-isomerase (rxn01292), EC 5.3.1.4
   L-Arabinose <-> L-Ribulose  (cytosol)
   Genes: peg.1881

4. ATP:L-ribulose 5-phosphotransferase (rxn01763), EC 2.7.1.16
   ATP + L-Ribulose <-> ADP + L-ribulose-5-phosphate  (cytosol)
   Genes: peg.1879